Lactobacillus plantarum strain DSM 20246 (Tjmoutinho/Lactobacillus): Histidine metabolism
Organism: Lactiplantibacillus plantarum
15 reactions and 15 genes.
The model file names no subsystems; reactions are grouped by the subsystem or pathway that their identifiers have in BiGG, VMH, KEGG or MetaCyc, so a group may be only a fragment of its pathway.

1. 5-Amino-2-oxopentanoate:2-oxoglutarate aminotransferase (rxn02320_c), EC 2.6.1.9
   2-Oxoglutarate + L-histidinol-phosphate ⇌ L-Glutamate + imidazole acetol-phosphate  (cytosol)
   Genes: 1590_._346_._peg_._2258

2. N-Formimino-L-glutamate formiminohydrolase (rxn01639_c), EC 3.5.3.8
   L-Glutamate + Formamide → H2O + N-Formimino-L-glutamate  (cytosol)
   Genes: 1590_._346_._peg_._2817

3. 5-Formiminotetrahydrofolate:L-glutamate N-formiminotransferase (rxn01641_c), EC 2.1.2.5
   L-Glutamate + 5-Formiminotetrahydrofolate ⇌ Tetrahydrofolate + N-Formimino-L-glutamate  (cytosol)
   Genes: 1590_._346_._peg_._153

4. 1-(5-phospho-D-ribosyl)-ATP:diphosphate phospho-alpha-D-ribosyl-transferase (rxn00789_c), EC 2.4.2.17
   ATP + PRPP → PPi + H+ + Phosphoribosyl-ATP  (cytosol)
   Genes: 1590_._346_._peg_._2267

5. Phosphoribosyl-ATP pyrophosphohydrolase (rxn02834_c), EC 3.6.1.31
   H2O + Phosphoribosyl-ATP → PPi + 2 H+ + Phosphoribosyl-AMP  (cytosol)
   Genes: 1590_._346_._peg_._2259 and 1590_._346_._peg_._2260

6. 1-(5-phospho-D-ribosyl)-AMP 1,6-hydrolase (rxn02835_c), EC 3.5.4.19
   H2O + Phosphoribosyl-AMP ⇌ phosphoribosylformiminoaicar-phosphate  (cytosol)
   Genes: 1590_._346_._peg_._2259 and 1590_._346_._peg_._2260

7. N-(5'-Phospho-D-ribosylformimino)-5-amino-1- (5''-phospho-D-ribosyl)-4-imidazolecarboxamide ketol-isomerase (rxn03175_c), EC 5.3.1.16
   H+ + phosphoribosylformiminoaicar-phosphate ⇌ phosphoribulosylformimino-AICAR-phosphate  (cytosol)
   Genes: 1590_._346_._peg_._2262

8. Imidazole-glycerol-3-phosphate synthase (rxn03135_c), EC 2.4.2.-, 4.1.3.-, 4.3.2.10
   L-Glutamine + phosphoribulosylformimino-AICAR-phosphate → L-Glutamate + 2 H+ + D-erythro-imidazol-glycerol-phosphate + AICAR  (cytosol)
   Genes: 1590_._346_._peg_._2261

9. D-erythro-1-(Imidazol-4-yl)glycerol 3-phosphate hydro-lyase (rxn02473_c), EC 4.2.1.19
   D-erythro-imidazol-glycerol-phosphate → H2O + imidazole acetol-phosphate  (cytosol)
   Genes: 1590_._346_._peg_._2264 or 1590_._346_._peg_._2424

10. L-Histidinol-phosphate phosphohydrolase (rxn02160_c), EC 3.1.3.15
   H2O + L-histidinol-phosphate → Phosphate + L-Histidinol  (cytosol)
   Genes: 1590_._346_._peg_._2268

11. L-Histidinol:NAD+ oxidoreductase (rxn02159_c), EC 1.1.1.23
   NAD + L-Histidinol ⇌ NADH + H+ + L-Histidinal  (cytosol)
   Genes: 1590_._346_._peg_._2265 or 1590_._346_._peg_._2265

12. L-Histidinal:NAD+ oxidoreductase (rxn00863_c), EC 1.1.1.23
   H2O + NAD + L-Histidinal → NADH + 2 H+ + L-Histidine  (cytosol)
   Genes: 1590_._346_._peg_._2265 or 1590_._346_._peg_._2265

13. beta-Alanyl-N(pai)-methyl-L-histidine hydrolase (rxn02353_c), EC 3.4.13.20, 3.4.13.5
   H2O + Anserine ⇌ beta-Alanine + 1-Methylhistidine  (cytosol)
   Genes: 1590_._346_._peg_._2060

14. N-Formyl-L-aspartate amidohydrolase (rxn00376_c), EC 3.5.1.15, 3.5.1.8
   H2O + N-Formyl-L-aspartate ⇌ L-Aspartate + Formate  (cytosol)
   Genes: 1590_._346_._peg_._2737

15. Imidazole acetaldehyde:NAD+ oxidoreductase (rxn02853_c), EC 1.2.1.3
   H2O + NAD + Imidazole acetaldehyde → NADH + 2 H+ + 4-Imidazoleacetate  (cytosol)
   Genes: 1590_._346_._peg_._2970